Fructose and mannose metabolism in Streptococcus pyogenes Alab49
Subsystem of 487215.4 (emmamglass/PATHGENN), a genome-scale metabolic model of Streptococcus pyogenes Alab49. It holds 8 reactions and 15 genes.
The model file names no subsystems; reactions are grouped by the subsystem or pathway that their identifiers have in BiGG, VMH, KEGG or MetaCyc, so a group may be only a fragment of its pathway.
The model names genes by KEGG entries, such as sacz:AOT14_00350. These are probably homologs, not this organism's own genes.

reaction | equation | compartment | EC | gene rule | PMID
rxn08113_c: D-Allose-6-Phosphate Aldose-Ketose-Isomerase | D-Allose 6-phosphate ⇌ Allulose 6-phosphate | cytosol | 5.3.1.- | sacz:AOT14_00350 | -
rxn15351_c: Protein-N(pai)-phosphohistidine:sugar N(pai)-phosphotransferase | beta-D-Mannose + Protein N-pros-phosphohistidine ⇌ D-mannose-6-phosphate + Protein histidine | cytosol | 2.7.1.69 | spm:spyM18_1812 or spy:SPy_1057 or stz:SPYALAB49_000804 or spz:M5005_Spy1479 or ctyk:CTK_C03120 or spb:M28_Spy1469 or spy:SPy_1060 | -
rxn32684_c: D-mannose-6-phosphate aldose-ketose-isomerase | D-mannose-6-phosphate ⇌ 6-O-phosphonato-beta-D-fructofuranose | cytosol | 5.3.1.8 | spm:spyM18_1876 | -
rxn32658_c: ATP:D-fructose 6-phosphotransferase | ATP + D-Fructose ⇌ ADP + H+ + 6-O-phosphonato-beta-D-fructofuranose | cytosol | 2.7.1.1, 2.7.1.4 | stz:SPYALAB49_001530 | -
rxn06348_c: Protein-N(pai)-phosphohistidine:sugar N(pai)-phosphotransferase | D-Fructose + Protein N-pros-phosphohistidine ⇌ D-fructose-1-phosphate + Protein histidine | cytosol | 2.7.1.69 | spg:SpyM3_0580 or paet:NCTC13378_01994 | -
rxn30019_c: Fructose-1-Phosphate Kinase | ATP + D-fructose-1-phosphate ⇌ D-fructose-1,6-bisphosphate + ADP + H+ | cytosol | 2.7.1.56 | stz:SPYALAB49_000689 | -
rxn38459_c: D-Fructose 1-phosphate D-glyceraldehyde-3-phosphate-lyase | D-fructose-1-phosphate ⇌ D-Glyceraldehyde + Glycerone-phosphate | cytosol | 4.1.2.13 | spy:SPy_1889 | -
rxn06224_c: Protein-N(pai)-phosphohistidine:sugar N(pai)-phosphotransferase | D-Mannitol + Protein N-pros-phosphohistidine ⇌ 1-O-phosphonato-D-mannitol + Protein histidine | cytosol | 2.7.1.69 | dat:HRM2_08670 | -